AGORA2 Bifidobacterium breve UCC2003 NCIMB8807: Glycerophospholipid metabolism
Organism: Bifidobacterium breve UCC2003 NCIMB8807
110 reactions and 8 genes.

1. myristoyl-1-acylglycerol-3-phosphate O-acyltransferase, EC 2.3.1.51
   1-tetradecanoyl-sn-glycerol 3-phosphate + Tetradecanoyl-CoA (n-C14:0CoA) => CoA + 1,2-ditetradecanoyl-sn-glycerol 3-phosphate  (cytosol)
   Genes: 326426.7.peg.1283 or 326426.7.peg.387

2. CDP-diacylglycerol synthetase (n-C14:0), EC 2.7.7.41
   CTP + H+ + 1,2-ditetradecanoyl-sn-glycerol 3-phosphate => CDP-1,2-ditetradecanoylglycerol + Diphosphate  (cytosol)
   Genes: 326426.7.peg.1204

3. Phosphatidylglycerol synthase (n-C14:0), EC 2.7.8.5
   CDP-1,2-ditetradecanoylglycerol + Glycerol 3-phosphate => CMP + H+ + Phosphatidylglycerophosphate (ditetradecanoyl, n-C14:0)  (cytosol)
   Genes: 326426.7.peg.1293 or 326426.7.peg.1131

4. palmitoyl-1-acylglycerol-3-phosphate O-acyltransferase, EC 2.3.1.51
   1-hexadecanoyl-sn-glycerol 3-phosphate + Palmitoyl-CoA (n-C16:0CoA) => CoA + 1,2-dihexadecanoyl-sn-glycerol 3-phosphate  (cytosol)
   Genes: 326426.7.peg.1283 or 326426.7.peg.387

5. CDP-diacylglycerol synthetase (n-C16:0), EC 2.7.7.41
   CTP + H+ + 1,2-dihexadecanoyl-sn-glycerol 3-phosphate => CDP-1,2-dihexadecanoylglycerol + Diphosphate  (cytosol)
   Genes: 326426.7.peg.1204

6. Phosphatidylglycerol synthase (n-C16:0), EC 2.7.8.5
   CDP-1,2-dihexadecanoylglycerol + Glycerol 3-phosphate => CMP + H+ + Phosphatidylglycerophosphate (dihexadecanoyl, n-C16:0)  (cytosol)
   Genes: 326426.7.peg.1293 or 326426.7.peg.1131

7. anteisopentadecanoyl-1-acylglycerol-3-phosphate O-acyltransferase, EC 2.3.1.51
   1-anteisopentadecanoyl-sn-glycerol 3-phosphate (12-methyl-tetradecanoyl, anteiso-C15) + fa4coa,Anteiso-C15:0 CoA Anteisopentadecanoyl-CoA => CoA + H+ + 1,2-dianteisopentadecanoyl-sn-glycerol 3-phosphate (12-methyl-tetradecanoyl, anteiso-C15)  (cytosol)
   Genes: 326426.7.peg.1283 or 326426.7.peg.387

8. anteisopentadecanoyl-phosphatidate cytidylyltransferase, EC 2.7.7.41
   CTP + H+ + 1,2-dianteisopentadecanoyl-sn-glycerol 3-phosphate (12-methyl-tetradecanoyl, anteiso-C15) => CDP-1,2-dianteisopentadecanoylglycerol (12-methyl-tetradecanoyl, anteiso-C15) + Diphosphate  (cytosol)
   Genes: 326426.7.peg.1204

9. anteisopentadecanoyl-CDPdiacylglycerolsn-glycerol-3-phosphate 3-phosphatidyltransferase, EC 2.7.8.5
   CDP-1,2-dianteisopentadecanoylglycerol (12-methyl-tetradecanoyl, anteiso-C15) + Glycerol 3-phosphate => CMP + H+ + Phosphatidylglycerophosphate (12-methyl-tetradecanoyl, anteiso-C15)  (cytosol)
   Genes: 326426.7.peg.1293 or 326426.7.peg.1131

10. isotetradecanoyl-1-acylglycerol-3-phosphate O-acyltransferase, EC 2.3.1.51
   1-isotetradecanoyl-sn-glycerol 3-phosphate (12-methyl-tridecanoyl, iso-C14) + fa1coa,Iso-C14:0 CoA Isotetradecanoyl-CoA => CoA + H+ + 1,2-diisotetradecanoyl-sn-glycerol 3-phosphate (12-methyl-tridecanoyl, iso-C14)  (cytosol)
   Genes: 326426.7.peg.1283 or 326426.7.peg.387

11. isotetradecanoyl-phosphatidate cytidylyltransferase, EC 2.7.7.41
   CTP + H+ + 1,2-diisotetradecanoyl-sn-glycerol 3-phosphate (12-methyl-tridecanoyl, iso-C14) => CDP-1,2-diisotetradecanoylglycerol (12-methyl-tridecanoyl, iso-C14) + Diphosphate  (cytosol)
   Genes: 326426.7.peg.1204

12. isotetradecanoyl-CDPdiacylglycerolsn-glycerol-3-phosphate 3-phosphatidyltransferase, EC 2.7.8.5
   CDP-1,2-diisotetradecanoylglycerol (12-methyl-tridecanoyl, iso-C14) + Glycerol 3-phosphate => CMP + H+ + Phosphatidylglycerophosphate (12-methyltridecanoyl, iso-C14)  (cytosol)
   Genes: 326426.7.peg.1293 or 326426.7.peg.1131

13. isopentadecanoyl-1-acylglycerol-3-phosphate O-acyltransferase, EC 2.3.1.51
   1-isopentadecanoyl-sn-glycerol 3-phosphate (13-methyl-tetradecanoyl, iso-C15) + fa3coa,Iso-C15:0 CoA Isopentadecanoyl-CoA => CoA + H+ + 1,2-diisopentadecanoyl-sn-glycerol 3-phosphate (13-methyl-tetradecanoyl, iso-C15)  (cytosol)
   Genes: 326426.7.peg.1283 or 326426.7.peg.387

14. isopentadecanoyl-phosphatidate cytidylyltransferase, EC 2.7.7.41
   CTP + H+ + 1,2-diisopentadecanoyl-sn-glycerol 3-phosphate (13-methyl-tetradecanoyl, iso-C15) => CDP-1,2-diisopentadecanoylglycerol (13-methyl-tetradecanoyl, iso-C15) + Diphosphate  (cytosol)
   Genes: 326426.7.peg.1204

15. isopentadecanoyl-CDPdiacylglycerolsn-glycerol-3-phosphate 3-phosphatidyltransferase, EC 2.7.8.5
   CDP-1,2-diisopentadecanoylglycerol (13-methyl-tetradecanoyl, iso-C15) + Glycerol 3-phosphate => CMP + H+ + Phosphatidylglycerophosphate (13-methyltetradecanoyl, iso-C15)  (cytosol)
   Genes: 326426.7.peg.1293 or 326426.7.peg.1131

16. isohexadecanoyl-1-acylglycerol-3-phosphate O-acyltransferase, EC 2.3.1.51
   1-isohexadecanoyl-sn-glycerol 3-phosphate (14-methyl-pentadecanoyl, iso-C16) + fa6coa,Iso-C16:0 CoA Isohexadecanoyl-CoA => CoA + H+ + 1,2-diisohexadecanoyl-sn-glycerol 3-phosphate (14-methyl-pentadecanoyl, iso-C16)  (cytosol)
   Genes: 326426.7.peg.1283 or 326426.7.peg.387

17. isohexadecanoyl-phosphatidate cytidylyltransferase, EC 2.7.7.41
   CTP + H+ + 1,2-diisohexadecanoyl-sn-glycerol 3-phosphate (14-methyl-pentadecanoyl, iso-C16) => CDP-1,2-diisohexadecanoylglycerol (14-methyl-pentadecanoyl, iso-C16) + Diphosphate  (cytosol)
   Genes: 326426.7.peg.1204

18. isohexadecanoyl-CDPdiacylglycerolsn-glycerol-3-phosphate 3-phosphatidyltransferase, EC 2.7.8.5
   CDP-1,2-diisohexadecanoylglycerol (14-methyl-pentadecanoyl, iso-C16) + Glycerol 3-phosphate => CMP + H+ + Phosphatidylglycerophosphate (14-methylpentadecanoyl, iso-C16)  (cytosol)
   Genes: 326426.7.peg.1293 or 326426.7.peg.1131

19. 1-tetradecanoyl-sn-glycerol 3-phosphate O-acyltransferase (n-C12:0), EC 2.3.1.51
   1-acyl-sn-glycerol 3-phosphate(2-) + Dodecanoyl-ACP (n-C12:0ACP) => acyl carrier protein + 1,2-didodecanoyl-sn-glycerol 3-phosphate  (cytosol)
   Genes: 326426.7.peg.1283 or 326426.7.peg.387

20. 2-methylbutanoyl-CoA[acyl-carrier-protein] transferase, EC 2.3.1.180
   2-methylbutanoyl-CoA(4-) + acyl carrier protein <=> 2-methylbutanoyl-ACP,2-methylbutyryl-ACP + CoA  (cytosol)

21. 14-methyl-hexa-decanoyl-ACP[acyl-carrier-protein] transferase, EC 2.3.1.180
   14-methyl-hexa-decanoyl-ACP + CoA <=> acyl carrier protein + fa12coa,Anteiso-C17:0 CoA Anteisoheptadecanoyl-CoA  (cytosol)

22. 15-methyl-hexa-decanoyl-ACP[acyl-carrier-protein] transferase, EC 2.3.1.180
   15-methyl-hexa-decanoyl-ACP + CoA <=> acyl carrier protein + fa11coa, Iso-C17:0 CoA Isoheptadecanoyl-CoA  (cytosol)

23. 3-methylbutanoyl-CoA[acyl-carrier-protein] transferase, EC 2.3.1.180
   acyl carrier protein + Isovaleryl-CoA <=> 3-methylbutanoyl-ACP,isovaleryl-ACP + CoA  (cytosol)

24. stearyl-ACP[acyl-carrier-protein] transferase, EC 2.3.1.180
   CoA + Octadecanoyl-ACP (n-C18:0ACP) <=> acyl carrier protein + Stearoyl-CoA (n-C18:0CoA)  (cytosol)

25. stearoyl-1-acylglycerol-3-phosphate O-acyltransferase, EC 2.3.1.51
   1-octadecanoyl-sn-glycerol 3-phosphate + Stearoyl-CoA (n-C18:0CoA) => CoA + 1,2-dioctadecanoyl-sn-glycerol 3-phosphate  (cytosol)
   Genes: 326426.7.peg.1283 or 326426.7.peg.387

26. CDP-diacylglycerol synthetase (n-C18:0), EC 2.7.7.41
   CTP + H+ + 1,2-dioctadecanoyl-sn-glycerol 3-phosphate => CDP-1,2-dioctadecanoylglycerol + Diphosphate  (cytosol)
   Genes: 326426.7.peg.1204

27. Phosphatidylglycerol synthase (n-C18:0), EC 2.7.8.5
   CDP-1,2-dioctadecanoylglycerol + Glycerol 3-phosphate => CMP + H+ + Phosphatidylglycerophosphate (dioctadecanoyl, n-C18:0)  (cytosol)
   Genes: 326426.7.peg.1293 or 326426.7.peg.1131

28. phosphatidylglycerol phosphate phosphatase (n-C18:0), EC 3.1.3.27
   H2O + Phosphatidylglycerophosphate (dioctadecanoyl, n-C18:0) => Phosphatidylglycerol (dioctadecanoyl, n-C18:0) + phosphate  (cytosol)

29. stearoyl-cardiolipin synthase, EC 2.7.8.-
   2 Phosphatidylglycerol (dioctadecanoyl, n-C18:0) <=> cardiolipin (tetraoctadecanoyl, n-C18:0) + Glycerol  (cytosol)

30. anteisoheptadecanoyl-cardiolipin synthase, EC 2.7.8.-
   2 Phosphatidylglycerol (14-methyl-hexadecanoyl, anteiso-C17) <=> cardiolipin (14-methyl-hexadecanoyl, anteiso-C17) + Glycerol  (cytosol)

31. isoheptadecanoyl-cardiolipin synthase, EC 2.7.8.-
   2 Phosphatidylglycerol (15-methyl-hexadecanoyl, iso-C17) <=> cardiolipin (15-methyl-hexadecanoyl, iso-C17) + Glycerol  (cytosol)

32. Phosphatidylserine syntase (n-C18:0), EC 2.7.8.8
   CDP-1,2-dioctadecanoylglycerol + L-serine => CMP + H+ + phosphatidylserine (dioctadecanoyl, n-C18:0)  (cytosol)

33. Phosphatidylserine decarboxylase (n-C18:0), EC 4.1.1.65
   H+ + phosphatidylserine (dioctadecanoyl, n-C18:0) => CO2 + phosphatidylethanolamine (dioctadecanoyl, n-C18:0)  (cytosol)

34. isoheptadecanoyl-1-acylglycerol-3-phosphate O-acyltransferase, EC 2.3.1.51
   1-isoheptadecanoyl-sn-glycerol 3-phosphate (15-methyl-hexadecanoyl, iso-C17) + fa11coa, Iso-C17:0 CoA Isoheptadecanoyl-CoA => CoA + 1,2-diisoheptadecanoyl-sn-glycerol 3-phosphate (15-methyl-hexadecanoyl, iso-C17)  (cytosol)
   Genes: 326426.7.peg.1283 or 326426.7.peg.387

35. isoheptadecanoyl-phosphatidate cytidylyltransferase, EC 2.7.7.41
   CTP + H+ + 1,2-diisoheptadecanoyl-sn-glycerol 3-phosphate (15-methyl-hexadecanoyl, iso-C17) => CDP-1,2-diisoheptadecanoylglycerol (15-methyl-hexadecanoyl, iso-C17) + Diphosphate  (cytosol)
   Genes: 326426.7.peg.1204

36. isoheptadecanoyl-CDPdiacylglycerolsn-glycerol-3-phosphate 3-phosphatidyltransferase, EC 2.7.8.5
   CDP-1,2-diisoheptadecanoylglycerol (15-methyl-hexadecanoyl, iso-C17) + Glycerol 3-phosphate => CMP + H+ + Phosphatidylglycerophosphate (15-methyl-hexadecanoyl, iso-C17)  (cytosol)
   Genes: 326426.7.peg.1293 or 326426.7.peg.1131

37. isoheptadecanoyl-Phosphatidylglycerophosphate phosphohydrolase, EC 3.1.3.27
   H2O + Phosphatidylglycerophosphate (15-methyl-hexadecanoyl, iso-C17) => Phosphatidylglycerol (15-methyl-hexadecanoyl, iso-C17) + phosphate  (cytosol)

38. isoheptadecanoyl-CDPdiacylglycerol-serine O-phosphatidyltransferase, EC 2.7.8.8
   CDP-1,2-diisoheptadecanoylglycerol (15-methyl-hexadecanoyl, iso-C17) + L-serine => CMP + H+ + Phosphatidylserine (15-methyl-hexadecanoyl, iso-C17)  (cytosol)

39. isoheptadecanoyl-phosphatidylserine decarboxylase, EC 4.1.1.65
   H+ + Phosphatidylserine (15-methyl-hexadecanoyl, iso-C17) => CO2 + Phosphatidylethanolamine (15-methyl-hexadecanoyl, iso-C17)  (cytosol)

40. isoheptadecanoyl-glycerol-3-phosphate O-acyltransferase, EC 2.3.1.15
   Glycerol 3-phosphate + fa11coa, Iso-C17:0 CoA Isoheptadecanoyl-CoA => 1-isoheptadecanoyl-sn-glycerol 3-phosphate (15-methyl-hexadecanoyl, iso-C17) + CoA  (cytosol)

41. anteisoheptadecanoyl-1-acylglycerol-3-phosphate O-acyltransferase, EC 2.3.1.51
   1-anteisoheptadecanoyl-sn-glycerol 3-phosphate (14-methyl-hexadecanoyl, anteiso-C17) + fa12coa,Anteiso-C17:0 CoA Anteisoheptadecanoyl-CoA => CoA + 1,2-dianteisoheptadecanoyl-sn-glycerol 3-phosphate (14-methyl-hexadecanoyl, anteiso-C17)  (cytosol)
   Genes: 326426.7.peg.1283 or 326426.7.peg.387

42. anteisoheptadecanoyl-phosphatidate cytidylyltransferase, EC 2.7.7.41
   CTP + H+ + 1,2-dianteisoheptadecanoyl-sn-glycerol 3-phosphate (14-methyl-hexadecanoyl, anteiso-C17) => CDP-1,2-dianteisoheptadecanoylglycerol (14-methyl-hexadecanoyl, anteiso-C17) + Diphosphate  (cytosol)
   Genes: 326426.7.peg.1204

43. anteisoheptadecanoyl-CDPdiacylglycerolsn-glycerol-3-phosphate 3-phosphatidyltransferase, EC 2.7.8.5
   CDP-1,2-dianteisoheptadecanoylglycerol (14-methyl-hexadecanoyl, anteiso-C17) + Glycerol 3-phosphate => CMP + H+ + Phosphatidylglycerophosphate (14-methyl-hexadecanoyl, anteiso-C17)  (cytosol)
   Genes: 326426.7.peg.1293 or 326426.7.peg.1131

44. anteisoheptadecanoyl-Phosphatidylglycerophosphate phosphohydrolase, EC 3.1.3.27
   H2O + Phosphatidylglycerophosphate (14-methyl-hexadecanoyl, anteiso-C17) => Phosphatidylglycerol (14-methyl-hexadecanoyl, anteiso-C17) + phosphate  (cytosol)

45. anteisoheptadecanoyl-CDPdiacylglycerol-serine O-phosphatidyltransferase, EC 2.7.8.8
   CDP-1,2-dianteisoheptadecanoylglycerol (14-methyl-hexadecanoyl, anteiso-C17) + L-serine => CMP + H+ + Phosphatidylserine (14-methyl-hexadecanoyl, anteiso-C17)  (cytosol)

46. anteisoheptadecanoyl-phosphatidylserine decarboxylase, EC 4.1.1.65
   H+ + Phosphatidylserine (14-methyl-hexadecanoyl, anteiso-C17) => CO2 + Phosphatidylethanolamine (14-methyl-hexadecanoyl, anteiso-C17)  (cytosol)

47. anteisoheptadecanoyl-glycerol-3-phosphate O-acyltransferase, EC 2.3.1.15
   fa12coa,Anteiso-C17:0 CoA Anteisoheptadecanoyl-CoA + Glycerol 3-phosphate => 1-anteisoheptadecanoyl-sn-glycerol 3-phosphate (14-methyl-hexadecanoyl, anteiso-C17) + CoA  (cytosol)

48. CDP-diacylglycerol synthetase (n-C12:0), EC 2.7.7.41
   CTP + H+ + 1,2-didodecanoyl-sn-glycerol 3-phosphate => CDP-1,2-didodecanoylglycerol + Diphosphate  (cytosol)
   Genes: 326426.7.peg.1204

49. Phosphatidylglycerol synthase (n-C12:0), EC 2.7.8.5
   CDP-1,2-didodecanoylglycerol + Glycerol 3-phosphate => CMP + H+ + Phosphatidylglycerophosphate (didodecanoyl, n-C12:0)  (cytosol)
   Genes: 326426.7.peg.1293 or 326426.7.peg.1131

50. 1-tetradecanoyl-sn-glycerol 3-phosphate O-acyltransferase (n-C14:0), EC 2.3.1.51
   1-tetradecanoyl-sn-glycerol 3-phosphate + Myristoyl-ACP (n-C14:0ACP) => acyl carrier protein + 1,2-ditetradecanoyl-sn-glycerol 3-phosphate  (cytosol)
   Genes: 326426.7.peg.1283 or 326426.7.peg.387

51. 1-tetradec-7-enoyl-sn-glycerol 3-phosphate O-acyltransferase (n-C14:1), EC 2.3.1.51
   1-tetradec-7-enoyl-sn-glycerol 3-phosphate + cis-tetradec-7-enoyl-[acyl-carrier protein] (n-C14:1) => acyl carrier protein + 1,2-ditetradec-7-enoyl-sn-glycerol 3-phosphate  (cytosol)
   Genes: 326426.7.peg.1283 or 326426.7.peg.387

52. CDP-diacylglycerol synthetase (n-C14:1), EC 2.7.7.41
   CTP + H+ + 1,2-ditetradec-7-enoyl-sn-glycerol 3-phosphate => CDP-1,2-ditetradec-7-enoylglycerol + Diphosphate  (cytosol)
   Genes: 326426.7.peg.1204

53. Phosphatidylglycerol synthase (n-C14:1), EC 2.7.8.5
   CDP-1,2-ditetradec-7-enoylglycerol + Glycerol 3-phosphate => CMP + H+ + Phosphatidylglycerophosphate (ditetradec-7-enoyl, n-C14:1)  (cytosol)
   Genes: 326426.7.peg.1293 or 326426.7.peg.1131

54. 1-hexadecanoyl-sn-glycerol 3-phosphate O-acyltransferase (n-C16:0), EC 2.3.1.51
   1-hexadecanoyl-sn-glycerol 3-phosphate + Palmitoyl-ACP (n-C16:0ACP) => acyl carrier protein + 1,2-dihexadecanoyl-sn-glycerol 3-phosphate  (cytosol)
   Genes: 326426.7.peg.1283 or 326426.7.peg.387

55. 1-hexadec-7-enoyl-sn-glycerol 3-phosphate O-acyltransferase (n-C16:1), EC 2.3.1.51
   1-hexadec-9-enoyl-sn-glycerol 3-phosphate + cis-hexadec-9-enoyl-[acyl-carrier protein] (n-C16:1) => acyl carrier protein + 1,2-dihexadec-9-enoyl-sn-glycerol 3-phosphate  (cytosol)
   Genes: 326426.7.peg.1283 or 326426.7.peg.387

56. CDP-diacylglycerol synthetase (n-C16:1), EC 2.7.7.41
   CTP + H+ + 1,2-dihexadec-9-enoyl-sn-glycerol 3-phosphate => CDP-1,2-dihexadec-9-enoylglycerol + Diphosphate  (cytosol)
   Genes: 326426.7.peg.1204

57. Phosphatidylglycerol synthase (n-C16:1), EC 2.7.8.5
   CDP-1,2-dihexadec-9-enoylglycerol + Glycerol 3-phosphate => CMP + H+ + Phosphatidylglycerophosphate (dihexadec-9-enoyl, n-C16:1)  (cytosol)
   Genes: 326426.7.peg.1293 or 326426.7.peg.1131

58. 1-octadec-7-enoyl-sn-glycerol 3-phosphate O-acyltransferase (n-C18:1), EC 2.3.1.51
   1-octadec-11-enoyl-sn-glycerol 3-phosphate + cis-octadec-11-enoyl-[acyl-carrier protein] (n-C18:1) => acyl carrier protein + 1,2-dioctadec-11-enoyl-sn-glycerol 3-phosphate  (cytosol)
   Genes: 326426.7.peg.1283 or 326426.7.peg.387

59. CDP-diacylglycerol synthetase (n-C18:1), EC 2.7.7.41
   CTP + H+ + 1,2-dioctadec-11-enoyl-sn-glycerol 3-phosphate => CDP-1,2-dioctadec-11-enoylglycerol + Diphosphate  (cytosol)
   Genes: 326426.7.peg.1204

60. Phosphatidylglycerol synthase (n-C18:1), EC 2.7.8.5
   CDP-1,2-dioctadec-11-enoylglycerol + Glycerol 3-phosphate => CMP + H+ + Phosphatidylglycerophosphate (dioctadec-11-enoyl, n-C18:1)  (cytosol)
   Genes: 326426.7.peg.1293 or 326426.7.peg.1131

61. Glycerophosphodiester Phosphodiesterase (Glycerophosphocholine), EC 3.1.4.2, 3.1.4.46
   sn-Glycero-3-phosphocholine + H2O => Choline + Glycerol 3-phosphate + H+  (cytosol)
   Genes: 326426.7.peg.1927

62. glycerol-3-phosphate acyltransferase (C18:0), EC 2.3.1.15
   Glycerol 3-phosphate + Octadecanoyl-ACP (n-C18:0ACP) => 1-octadecanoyl-sn-glycerol 3-phosphate + acyl carrier protein  (cytosol)

63. 1-octadecanoyl-sn-glycerol 3-phosphate O-acyltransferase (n-C18:0), EC 2.3.1.51
   1-octadecanoyl-sn-glycerol 3-phosphate + Octadecanoyl-ACP (n-C18:0ACP) => acyl carrier protein + 1,2-dioctadecanoyl-sn-glycerol 3-phosphate  (cytosol)
   Genes: 326426.7.peg.1283 or 326426.7.peg.387

64. Lysophospholipase L1 (2-acylglycerophosphotidate, n-C18:0), EC 3.1.1.5
   1-octadecanoyl-sn-glycerol 3-phosphate + H2O => Glycerol 3-phosphate + H+ + octadecanoate (n-C18:0)  (cytosol)
   Genes: 326426.7.peg.84

65. glycerol-3-phosphate cytidylyltransferase, EC 2.7.7.39
   CTP + Glycerol 3-phosphate + H+ => CDPglycerol + Diphosphate  (cytosol)

66. Glycerol-3-Phosphate Dehydrogenase (NAD), EC 1.1.1.94
   Glycerol 3-phosphate + NAD+ <=> Dihydroxyacetone phosphate + H+ + NADH  (cytosol)
   Genes: 326426.7.peg.388

67. glycerol-3-phosphate dehydrogenase (NADP), EC 1.1.1.94
   Glycerol 3-phosphate + NADP+ => Dihydroxyacetone phosphate + H+ + NADPH  (cytosol)
   Genes: 326426.7.peg.388

68. Lysophospholipase L1 (2-acylglycerophosphotidate, n-C12:0), EC 3.1.1.5
   1-acyl-sn-glycerol 3-phosphate(2-) + H2O => laurate + Glycerol 3-phosphate + H+  (cytosol)
   Genes: 326426.7.peg.84

69. Lysophospholipase L1 (2-acylglycerophosphotidate, n-C14:0), EC 3.1.1.5
   1-tetradecanoyl-sn-glycerol 3-phosphate + H2O => Glycerol 3-phosphate + H+ + tetradecanoate (n-C14:0)  (cytosol)
   Genes: 326426.7.peg.84

70. Lysophospholipase L1 (2-acylglycerophosphotidate, n-C14:1), EC 3.1.1.5
   1-tetradec-7-enoyl-sn-glycerol 3-phosphate + H2O => Glycerol 3-phosphate + H+ + tetradecenoate (n-C14:1)  (cytosol)
   Genes: 326426.7.peg.84

71. Lysophospholipase L1 (2-acylglycerophosphotidate, n-C16:0), EC 3.1.1.5
   1-hexadecanoyl-sn-glycerol 3-phosphate + H2O => Glycerol 3-phosphate + H+ + Hexadecanoate (n-C16:0)  (cytosol)
   Genes: 326426.7.peg.84

72. Lysophospholipase L1 (2-acylglycerophosphotidate, n-C16:1), EC 3.1.1.5
   1-hexadec-9-enoyl-sn-glycerol 3-phosphate + H2O => Glycerol 3-phosphate + H+ + Hexadecenoate (n-C16:1)  (cytosol)
   Genes: 326426.7.peg.84

73. Lysophospholipase L1 (2-acylglycerophosphotidate, n-C18:1), EC 3.1.1.5
   1-octadec-11-enoyl-sn-glycerol 3-phosphate + H2O => Glycerol 3-phosphate + H+ + octadecenoate (n-C18:1)  (cytosol)
   Genes: 326426.7.peg.84

74. Lysophospholipase L1 (2-acylglycerophosphoethanolamine, n-C12:0), EC 3.1.1.5
   1-Acyl-sn-glycero-3-phosphoethanolamine (n-C12:0) + H2O => laurate + sn-Glycero-3-phosphoethanolamine + H+  (cytosol)
   Genes: 326426.7.peg.84

75. Glycerophosphodiester phosphodiesterase (Glycerophosphoethanolamine), EC 3.1.4.46
   sn-Glycero-3-phosphoethanolamine + H2O => Ethanolamine + Glycerol 3-phosphate + H+  (cytosol)
   Genes: 326426.7.peg.1927

76. Lysophospholipase L1 (2-acylglycerophosphoethanolamine, n-C14:0), EC 3.1.1.5
   1-Acyl-sn-glycero-3-phosphoethanolamine (n-C14:0) + H2O => sn-Glycero-3-phosphoethanolamine + H+ + tetradecanoate (n-C14:0)  (cytosol)
   Genes: 326426.7.peg.84

77. Lysophospholipase L1 (2-acylglycerophosphoethanolamine, n-C14:1), EC 3.1.1.5
   1-Acyl-sn-glycero-3-phosphoethanolamine (n-C14:1) + H2O => sn-Glycero-3-phosphoethanolamine + H+ + tetradecenoate (n-C14:1)  (cytosol)
   Genes: 326426.7.peg.84

78. Lysophospholipase L1 (2-acylglycerophosphoethanolamine, n-C16:0), EC 3.1.1.5
   1-Acyl-sn-glycero-3-phosphoethanolamine (n-C16:0) + H2O => sn-Glycero-3-phosphoethanolamine + H+ + Hexadecanoate (n-C16:0)  (cytosol)
   Genes: 326426.7.peg.84

79. Lysophospholipase L1 (2-acylglycerophosphoethanolamine, n-C16:1), EC 3.1.1.5
   1-Acyl-sn-glycero-3-phosphoethanolamine (n-C16:1) + H2O => sn-Glycero-3-phosphoethanolamine + H+ + Hexadecenoate (n-C16:1)  (cytosol)
   Genes: 326426.7.peg.84

80. Lysophospholipase L1 (2-acylglycerophosphoethanolamine, n-C18:0), EC 3.1.1.5
   1-Acyl-sn-glycero-3-phosphoethanolamine (n-C18:0) + H2O => sn-Glycero-3-phosphoethanolamine + H+ + octadecanoate (n-C18:0)  (cytosol)
   Genes: 326426.7.peg.84

81. Lysophospholipase L1 (2-acylglycerophosphoethanolamine, n-C18:1), EC 3.1.1.5
   1-Acyl-sn-glycero-3-phosphoethanolamine (n-C18:1) + H2O => sn-Glycero-3-phosphoethanolamine + H+ + octadecenoate (n-C18:1)  (cytosol)
   Genes: 326426.7.peg.84

82. Lysophospholipase L1 (2-acylglycerophosphoglycerol, n-C12:0), EC 3.1.1.5
   1-Acyl-sn-glycero-3-phosphoglycerol (n-C12:0) + H2O => laurate + Glycerophosphoglycerol + H+  (cytosol)
   Genes: 326426.7.peg.84

83. Glycerophosphodiester phosphodiesterase (Glycerophosphoglycerol), EC 3.1.4.46
   Glycerophosphoglycerol + H2O => Glycerol 3-phosphate + Glycerol + H+  (cytosol)
   Genes: 326426.7.peg.1927

84. Lysophospholipase L1 (2-acylglycerophosphoglycerol, n-C14:0), EC 3.1.1.5
   1-Acyl-sn-glycero-3-phosphoglycerol (n-C14:0) + H2O => Glycerophosphoglycerol + H+ + tetradecanoate (n-C14:0)  (cytosol)
   Genes: 326426.7.peg.84

85. Lysophospholipase L1 (2-acylglycerophosphoglycerol, n-C14:1), EC 3.1.1.5
   1-Acyl-sn-glycero-3-phosphoglycerol (n-C14:1) + H2O => Glycerophosphoglycerol + H+ + tetradecenoate (n-C14:1)  (cytosol)
   Genes: 326426.7.peg.84

86. Lysophospholipase L1 (2-acylglycerophosphoglycerol, n-C16:0), EC 3.1.1.5
   1-Acyl-sn-glycero-3-phosphoglycerol (n-C16:0) + H2O => Glycerophosphoglycerol + H+ + Hexadecanoate (n-C16:0)  (cytosol)
   Genes: 326426.7.peg.84

87. Lysophospholipase L1 (2-acylglycerophosphoglycerol, n-C16:1), EC 3.1.1.5
   1-Acyl-sn-glycero-3-phosphoglycerol (n-C16:1) + H2O => Glycerophosphoglycerol + H+ + Hexadecenoate (n-C16:1)  (cytosol)
   Genes: 326426.7.peg.84

88. Lysophospholipase L1 (2-acylglycerophosphoglycerol, n-C18:0), EC 3.1.1.5
   1-Acyl-sn-glycero-3-phosphoglycerol (n-C18:0) + H2O => Glycerophosphoglycerol + H+ + octadecanoate (n-C18:0)  (cytosol)
   Genes: 326426.7.peg.84

89. Lysophospholipase L1 (2-acylglycerophosphoglycerol, n-C18:1), EC 3.1.1.5
   1-Acyl-sn-glycero-3-phosphoglycerol (n-C18:1) + H2O => Glycerophosphoglycerol + H+ + octadecenoate (n-C18:1)  (cytosol)
   Genes: 326426.7.peg.84

90. Lysophospholipase L2 (2-acylglycerophosphotidate, n-C12:0), EC 3.1.1.5
   2-dodecanoyl-sn-glycerol 3-phosphate + H2O => laurate + Glycerol 3-phosphate + 2 H+  (cytosol)
   Genes: 326426.7.peg.84

91. Lysophospholipase L2 (2-acylglycerophosphotidate, n-C14:0), EC 3.1.1.5
   2-tetradecanoyl-sn-glycerol 3-phosphate + H2O => Glycerol 3-phosphate + 2 H+ + tetradecanoate (n-C14:0)  (cytosol)
   Genes: 326426.7.peg.84

92. Lysophospholipase L2 (2-acylglycerophosphotidate, n-C14:1), EC 3.1.1.5
   2-tetradec-7-enoyl-sn-glycerol 3-phosphate + H2O => Glycerol 3-phosphate + 2 H+ + tetradecenoate (n-C14:1)  (cytosol)
   Genes: 326426.7.peg.84

93. Lysophospholipase L2 (2-acylglycerophosphotidate, n-C16:0), EC 3.1.1.5
   2-hexadecanoyl-sn-glycerol 3-phosphate + H2O => Glycerol 3-phosphate + 2 H+ + Hexadecanoate (n-C16:0)  (cytosol)
   Genes: 326426.7.peg.84

94. Lysophospholipase L2 (2-acylglycerophosphotidate, n-C16:1), EC 3.1.1.5
   2-hexadec-9-enoyl-sn-glycerol 3-phosphate + H2O => Glycerol 3-phosphate + 2 H+ + Hexadecenoate (n-C16:1)  (cytosol)
   Genes: 326426.7.peg.84

95. Lysophospholipase L2 (2-acylglycerophosphotidate, n-C18:0), EC 3.1.1.5
   2-octadecanoyl-sn-glycerol 3-phosphate + H2O => Glycerol 3-phosphate + 2 H+ + octadecanoate (n-C18:0)  (cytosol)
   Genes: 326426.7.peg.84

96. Lysophospholipase L2 (2-acylglycerophosphotidate, n-C18:1), EC 3.1.1.5
   2-octadec-11-enoyl-sn-glycerol 3-phosphate + H2O => Glycerol 3-phosphate + 2 H+ + octadecenoate (n-C18:1)  (cytosol)
   Genes: 326426.7.peg.84

97. Lysophospholipase L2 (2-acylglycerophosphoethanolamine, n-C12:0), EC 3.1.1.5
   2-Acyl-sn-glycero-3-phosphoethanolamine (n-C12:0) + H2O => laurate + sn-Glycero-3-phosphoethanolamine + H+  (cytosol)
   Genes: 326426.7.peg.84

98. Lysophospholipase L2 (2-acylglycerophosphoethanolamine, n-C14:0), EC 3.1.1.5
   2-Acyl-sn-glycero-3-phosphoethanolamine (n-C14:0) + H2O => sn-Glycero-3-phosphoethanolamine + H+ + tetradecanoate (n-C14:0)  (cytosol)
   Genes: 326426.7.peg.84

99. Lysophospholipase L2 (2-acylglycerophosphoethanolamine, n-C14:1), EC 3.1.1.5
   2-Acyl-sn-glycero-3-phosphoethanolamine (n-C14:1) + H2O => sn-Glycero-3-phosphoethanolamine + H+ + tetradecenoate (n-C14:1)  (cytosol)
   Genes: 326426.7.peg.84

100. Lysophospholipase L2 (2-acylglycerophosphoethanolamine, n-C16:0), EC 3.1.1.5
   2-Acyl-sn-glycero-3-phosphoethanolamine (n-C16:0) + H2O => sn-Glycero-3-phosphoethanolamine + H+ + Hexadecanoate (n-C16:0)  (cytosol)
   Genes: 326426.7.peg.84

101. Lysophospholipase L2 (2-acylglycerophosphoethanolamine, n-C16:1), EC 3.1.1.5
   2-Acyl-sn-glycero-3-phosphoethanolamine (n-C16:1) + H2O => sn-Glycero-3-phosphoethanolamine + H+ + Hexadecenoate (n-C16:1)  (cytosol)
   Genes: 326426.7.peg.84

102. Lysophospholipase L2 (2-acylglycerophosphoethanolamine, n-C18:0), EC 3.1.1.5
   2-Acyl-sn-glycero-3-phosphoethanolamine (n-C18:0) + H2O => sn-Glycero-3-phosphoethanolamine + H+ + octadecanoate (n-C18:0)  (cytosol)
   Genes: 326426.7.peg.84

103. Lysophospholipase L2 (2-acylglycerophosphoethanolamine, n-C18:1), EC 3.1.1.5
   2-Acyl-sn-glycero-3-phosphoethanolamine (n-C18:1) + H2O => sn-Glycero-3-phosphoethanolamine + H+ + octadecenoate (n-C18:1)  (cytosol)
   Genes: 326426.7.peg.84

104. Lysophospholipase L2 (2-acylglycerophosphoglycerol, n-C12:0), EC 3.1.1.5
   2-Acyl-sn-glycero-3-phosphoglycerol (n-C12:0) + H2O => laurate + Glycerophosphoglycerol + H+  (cytosol)
   Genes: 326426.7.peg.84

105. Lysophospholipase L2 (2-acylglycerophosphoglycerol, n-C14:0), EC 3.1.1.5
   2-Acyl-sn-glycero-3-phosphoglycerol (n-C14:0) + H2O => Glycerophosphoglycerol + H+ + tetradecanoate (n-C14:0)  (cytosol)
   Genes: 326426.7.peg.84

106. Lysophospholipase L2 (2-acylglycerophosphoglycerol, n-C14:1), EC 3.1.1.5
   2-Acyl-sn-glycero-3-phosphoglycerol (n-C14:1) + H2O => Glycerophosphoglycerol + H+ + tetradecenoate (n-C14:1)  (cytosol)
   Genes: 326426.7.peg.84

107. Lysophospholipase L2 (2-acylglycerophosphoglycerol, n-C16:0), EC 3.1.1.5
   2-Acyl-sn-glycero-3-phosphoglycerol (n-C16:0) + H2O => Glycerophosphoglycerol + H+ + Hexadecanoate (n-C16:0)  (cytosol)
   Genes: 326426.7.peg.84

108. Lysophospholipase L2 (2-acylglycerophosphoglycerol, n-C16:1), EC 3.1.1.5
   2-Acyl-sn-glycero-3-phosphoglycerol (n-C16:1) + H2O => Glycerophosphoglycerol + H+ + Hexadecenoate (n-C16:1)  (cytosol)
   Genes: 326426.7.peg.84

109. Lysophospholipase L2 (2-acylglycerophosphoglycerol, n-C18:0), EC 3.1.1.5
   2-Acyl-sn-glycero-3-phosphoglycerol (n-C18:0) + H2O => Glycerophosphoglycerol + H+ + octadecanoate (n-C18:0)  (cytosol)
   Genes: 326426.7.peg.84

110. Lysophospholipase L2 (2-acylglycerophosphoglycerol, n-C18:1), EC 3.1.1.5
   2-Acyl-sn-glycero-3-phosphoglycerol (n-C18:1) + H2O => Glycerophosphoglycerol + H+ + octadecenoate (n-C18:1)  (cytosol)
   Genes: 326426.7.peg.84